AGORA2 Escherichia coli EC4436: Glycolysis/gluconeogenesis
Organism: Escherichia coli EC4436
38 reactions and 63 genes.

1. 6-phospho-beta-glucosidase, EC 3.2.1.86
   Water + Salicin 6-phosphate => 2-(Hydroxymethyl)phenol + D-Glucose 6-phosphate  (cytosol)
   Genes: ECEC4436_RS08155 or WP_001301828.1 or WP_000078748.1 or WP_000110348.1

2. alpha-D-Glucose 6-phosphate ketol-isomerase, EC 5.3.1.9
   D-Glucose 6-phosphate <=> beta-D-glucose 6-phosphate  (cytosol)
   Genes: WP_000789986.1 or ECEC4436_RS02325

3. beta-D-Glucose 6-phosphate ketol-isomerase, EC 5.3.1.9
   beta-D-glucose 6-phosphate <=> D-Fructose 6-phosphate  (cytosol)
   Genes: ECEC4436_RS02325 or WP_000789986.1

4. Phosphofructokinase, EC 2.7.1.11
   ATP + D-Fructose 6-phosphate => ADP + D-Fructose 1,6-bisphosphate + proton  (cytosol)
   Genes: 1005532.3.2168_23.peg or 1005532.3.4729_22.peg

5. Fructose-Bisphosphate Aldolase, EC 4.1.2.13
   D-Fructose 1,6-bisphosphate <=> Dihydroxyacetone phosphate + Glyceraldehyde 3-phosphate  (cytosol)
   Genes: 1005532.3.2650_4.peg or 1005532.3.3628_5.peg or 1005532.3.4219_5.peg

6. Triose-Phosphate Isomerase, EC 5.3.1.1
   Dihydroxyacetone phosphate <=> Glyceraldehyde 3-phosphate  (cytosol)
   Genes: 1005532.3.4732_45.peg

7. Glyceraldehyde-3-Phosphate Dehydrogenase, EC 1.2.1.12, 1.2.1.59
   Glyceraldehyde 3-phosphate + Nicotinamide adenine dinucleotide + hydrogenphosphate <=> 3-Phospho-D-glyceroyl phosphate + proton + Nicotinamide adenine dinucleotide - reduced  (cytosol)

8. Acylphosphatase, EC 3.6.1.7
   3-Phospho-D-glyceroyl phosphate + Water => 3-Phospho-D-glycerate + proton + hydrogenphosphate  (cytosol)
   Genes: ECEC4436_RS20235

9. Phosphoglycerate Kinase, EC 2.7.2.3
   3-Phospho-D-glycerate + ATP <=> 3-Phospho-D-glyceroyl phosphate + ADP  (cytosol)
   Genes: 1005532.3.3629_30.peg

10. Diphosphoglyceromutase, EC 5.4.2.4
   3-Phospho-D-glyceroyl phosphate <=> 2,3-bisphosphonato-D-glycerate(5-) + proton  (cytosol)
   Genes: ECEC4436_RS12960 or ECEC4436_RS13035

11. Phosphoglycerate Mutase, EC 5.4.2.1, 5.4.2.11, 5.4.2.12
   D-Glycerate 2-phosphate <=> 3-Phospho-D-glycerate  (cytosol)
   Genes: 1005532.3.4371_34.peg or 1005532.3.5222_33.peg or 1005532.3.800_33.peg

12. Fructose-Bisphosphatase, EC 3.1.3.11
   D-Fructose 1,6-bisphosphate + Water => D-Fructose 6-phosphate + hydrogenphosphate  (cytosol)
   Genes: 1005532.3.3638_10.peg or 1005532.3.4738_10.peg or 1005532.3.5071_8.peg

13. Glucose-6-Phosphate Isomerase, EC 5.3.1.9
   D-Glucose 6-phosphate <=> D-Fructose 6-phosphate  (cytosol)
   Genes: 1005532.3.4841_27.peg

14. phosphoglucomutase, EC 5.4.2.2
   beta D-Glucose 1-phosphate <=> beta-D-glucose 6-phosphate  (cytosol)
   Genes: (WP_000775783.1 or ECEC4436_RS16750) or (WP_000775783.1 or ECEC4436_RS16750)

15. Phosphoglucomutase, EC 5.4.2.2, 5.4.2.5, 5.4.2.8
   D-Glucose 1-phosphate <=> D-Glucose 6-phosphate  (cytosol)
   Genes: ECEC4436_RS21830 or (ECEC4436_RS16750 or WP_000775783.1)

16. Salicin 6 phosphate glucohydrolase, EC 3.2.1.86
   Water + Salicin 6-phosphate => 2-(Hydroxymethyl)phenol + beta-D-glucose 6-phosphate  (cytosol)
   Genes: ECEC4436_RS09125 or (WP_000110348.1 or ECEC4436_RS08155 or WP_001301828.1 or WP_000078748.1) or (WP_000110348.1 or ECEC4436_RS08155 or WP_001301828.1 or WP_000078748.1)

17. Arbutin 6-phosphate glucohydrolase, EC 3.2.1.86
   Arbutin 6-phosphate + Water => D-Glucose 6-phosphate + Hydroquinone  (cytosol)
   Genes: WP_000110348.1 or ECEC4436_RS08155 or WP_001301828.1 or WP_000078748.1

18. Arbutin 6-phosphate glucohydrolase, EC 3.2.1.86
   Arbutin 6-phosphate + Water => beta-D-glucose 6-phosphate + Hydroquinone  (cytosol)
   Genes: ECEC4436_RS09125 or (WP_000110348.1 or ECEC4436_RS08155 or WP_001301828.1 or WP_000078748.1) or (ECEC4436_RS08155 or WP_001301828.1 or WP_000078748.1 or WP_000110348.1)

19. alpha-D-Hexose 1-phosphate 1,6-phosphomutase
   alpha-D-Hexose 1-phosphate <=> alpha-D-Hexose 6-phosphate  (cytosol)
   Genes: ECEC4436_RS16750 or WP_000775783.1

20. alcohol dehydrogenase (ethanol), EC 1.1.1.1, 1.1.1.71
   Ethanol + Nicotinamide adenine dinucleotide <=> Acetaldehyde + proton + Nicotinamide adenine dinucleotide - reduced  (cytosol)
   Genes: (ECEC4436_RS16190 or ECEC4436_RS17525 or ECEC4436_RS23505 or ECEC4436_RS04710 or ECEC4436_RS01095) or (ECEC4436_RS17525 or ECEC4436_RS16190 or ECEC4436_RS01095 or ECEC4436_RS04710 or ECEC4436_RS23505)

21. Aldehyde Dehydrogenase (Acetaldehyde, NAD), EC 1.2.1.3, 1.2.1.5
   Acetaldehyde + Water + Nicotinamide adenine dinucleotide => Acetate + 2 proton + Nicotinamide adenine dinucleotide - reduced  (cytosol)
   Genes: WP_000048659.1 or WP_000153502.1 or WP_001301920.1 or WP_001075665.1 or WP_000115947.1

22. Acetyl Coenzyme A Synthetase, EC 6.2.1.1
   Acetate + ATP + Coenzyme A => Acetyl-CoA + AMP + Diphosphate  (cytosol)
   Genes: ECEC4436_RS02040 or WP_000078217.1

23. pyruvate dehydrogenase (dihydrolipoamide) reversible, EC 2.3.1.12
   S-Acetyldihydrolipoamide + Coenzyme A <=> Acetyl-CoA + dihydrolipoamide  (cytosol)
   Genes: ECEC4436_RS24695

24. pyruvate dehydrogenase (dihydrolipoamide dehydrogenase), EC 1.8.1.4
   dihydrolipoamide + Nicotinamide adenine dinucleotide => proton + lipoamide + Nicotinamide adenine dinucleotide - reduced  (cytosol)
   Genes: ECEC4436_RS24690 or ECEC4436_RS24690 or ECEC4436_RS23645

25. aldehyde dehydrogenase D glyceraldehyde NAD
   D-Glyceraldehyde + Water + Nicotinamide adenine dinucleotide => D-glycerate + 2 proton + Nicotinamide adenine dinucleotide - reduced  (cytosol)
   Genes: WP_000048659.1 or WP_000153502.1 or WP_001301920.1 or WP_000115947.1 or WP_001075665.1

26. 6-phospho-beta-glucosidase, EC 3.2.1.86
   6-Phospho-beta-D-glucosyl-(1,4)-D-glucose + Water => D-Glucose 6-phosphate + D-glucose  (cytosol)
   Genes: (WP_000078748.1 or ECEC4436_RS08155 or WP_001301828.1 or WP_000110348.1) or (WP_000078748.1 or WP_001301828.1 or ECEC4436_RS08155 or WP_000110348.1)

27. aldose 1-epimerase (glucose), reversible, EC 5.1.3.3
   beta D-glucose <=> D-glucose  (cytosol)
   Genes: (ECEC4436_RS21505 or WP_001167549.1) or ECEC4436_RS21490

28. Hexokinase (D-Glucose:ATP), EC 2.7.1.1, 2.7.1.2
   ATP + D-glucose => ADP + D-Glucose 6-phosphate + proton  (cytosol)
   Genes: WP_000170346.1 or ECEC4436_RS10550

29. Enolase, EC 4.2.1.11
   D-Glycerate 2-phosphate <=> Water + Phosphoenolpyruvate  (cytosol)
   Genes: 1005532.3.3462_3.peg

30. Pyruvate Kinase, EC 2.7.1.40
   ADP + proton + Phosphoenolpyruvate => ATP + Pyruvate  (cytosol)
   Genes: 1005532.3.2120_36.peg or 1005532.3.2310_36.peg

31. L-Lactate Dehydrogenase, EC 1.1.1.27
   L-lactate + Nicotinamide adenine dinucleotide <=> proton + Nicotinamide adenine dinucleotide - reduced + Pyruvate  (cytosol)
   Genes: ECEC4436_RS04640 or ECEC4436_RS04640

32. phosphoenolpyruvate synthase, EC 2.7.9.2
   ATP + Water + Pyruvate => AMP + 2 proton + Phosphoenolpyruvate + hydrogenphosphate  (cytosol)
   Genes: WP_000069325.1 or ECEC4436_RS14860

33. fructose-1-phosphate kinase, EC 2.7.1.56
   ATP + D-Fructose 1-phosphate => ADP + D-Fructose 1,6-bisphosphate + proton  (cytosol)
   Genes: (unknown gene and (WP_000091263.1 or ECEC4436_RS11935)) or (WP_000053415.1 or ECEC4436_RS21500)

34. Glucose-1-phosphatase, irreversible
   D-Glucose 1-phosphate + Water => D-glucose + hydrogenphosphate  (cytosol)
   Genes: ECEC4436_RS19720

35. glucose-1-phosphate adenylyltransferase, EC 2.7.7.27
   ATP + D-Glucose 1-phosphate + proton => ADP alpha-D-glucoside(2-) + Diphosphate  (cytosol)
   Genes: (ECEC4436_RS05665 or WP_000253975.1) and unknown gene

36. ATPD-glucose 6-phosphotransferase, EC 2.7.1.1
   ATP + beta D-glucose => ADP + beta-D-glucose 6-phosphate + proton  (cytosol)
   Genes: WP_000170346.1 or ECEC4436_RS10550

37. 3-Phospho-D-erythronate hydro-lyase
   3-Phospho-D-erythronate <=> Water + Phosphoenol-4-deoxy-3-tetrulosonate  (cytosol)
   Genes: WP_001255621.1 or ECEC4436_RS11505

38. Phosphofructokinase, EC 2.7.1.11
   ATP + D-Tagatose 6-phosphate => ADP + proton + D-Tagatose 1,6-biphosphate  (cytosol)
   Genes: (unknown gene and (ECEC4436_RS11935 or WP_000091263.1)) or ECEC4436_RS02885 or (ECEC4436_RS21500 or WP_000053415.1)